Folate metabolism in Escherichia coli 2730350
Subsystem of AGORA2 Escherichia coli 2730350, a genome-scale metabolic model of Escherichia coli 2730350, version 2.01. It holds 29 reactions and 32 genes.

reaction | equation | compartment | EC | gene rule | PMID
ADCS: 4-amino-4-deoxychorismate synthase | chorismate + L-glutamine → 4-amino-4-deoxychorismate + L-glutamate | cytosol | 2.6.1.85 | 1116005.3.1817_22.peg or 1116005.3.3128_21.peg | -
ADCL: 4-aminobenzoate synthase | 4-amino-4-deoxychorismate → 4-Aminobenzoate + proton + Pyruvate | cytosol | 4.1.3.38 | 1116005.3.1137.peg | -
DHPS: dihydropteroate synthase | 2-Amino-4-hydroxy-6-hydroxymethyl-7,8-dihydropteridine + 4-Aminobenzoate → Dihydropteroate + Water | cytosol | 2.5.1.15 | (WP_000764731.1 or EC2730350_RS16615) or WP_001391343.1 | -
DHFS: dihydrofolate synthase | ATP + Dihydropteroate + L-glutamate → ADP + 7,8-Dihydrofolate + proton + hydrogenphosphate | cytosol | 6.3.2.12 | 1116005.3.2314_11_19.peg | -
DHFOR2: dihydrofolate reductase | 7,8-Dihydrofolate + Nicotinamide adenine dinucleotide phosphate ⇌ Folate + Nicotinamide adenine dinucleotide phosphate - reduced | cytosol | 1.5.1.3 | EC2730350_RS08080 or (WP_000624375.1 or EC2730350_RS00180) | -
DHFR: Dihydrofolate Reductase | 7,8-Dihydrofolate + proton + Nicotinamide adenine dinucleotide phosphate - reduced ⇌ Nicotinamide adenine dinucleotide phosphate + 5,6,7,8-Tetrahydrofolate | cytosol | 1.5.1.3 | 1116005.3.32_12.peg | -
5MTHFGLUNFT: 5-Formyltetrahydrofolate:L-glutamate N-formiminotransferase | 5-formyltetrahydrofolate(2-) + L-glutamate ⇌ proton + N-Formyl-L-glutamate + 5,6,7,8-Tetrahydrofolate | cytosol | - | EC2730350_RS17140 or WP_000004454.1 | -
FPGS_tm: TetrahydrofolateL-glutamate gamma-ligase (ADP-forming) | ATP + L-glutamate + 5,6,7,8-Tetrahydrofolate → ADP + proton + hydrogenphosphate + Tetrahydrofolyl-[Glu](2) | cytosol | 6.3.2.17 | 1116005.3.2314_11_19.peg | -
GLUFORT: Glutamate formiminotransferase (EC 2.1.2.5) @ Glutamate formyltransferase | 5-Formiminotetrahydrofolate + L-glutamate ⇌ N-Formimidoyl-L-glutamate + proton + 5,6,7,8-Tetrahydrofolate | cytosol | 2.1.2.5 | EC2730350_RS17140 or WP_000004454.1 | -
GLYCL: Glycine Cleavage System | Glycine + Nicotinamide adenine dinucleotide + 5,6,7,8-Tetrahydrofolate → Carbon dioxide + 5,10-Methylenetetrahydrofolate + Nicotinamide adenine dinucleotide - reduced + Ammonium | cytosol | 2.1.2.10 | WP_001028614.1 or EC2730350_RS12665 | -
METFR: methylenetetrahydrofolate reductase NADPH2 | 5-Methyltetrahydrofolate + Nicotinamide adenine dinucleotide phosphate ⇌ 2 proton + 5,10-Methylenetetrahydrofolate + Nicotinamide adenine dinucleotide phosphate - reduced | cytosol | 1.5.1.20 | WP_001392931.1 or EC2730350_RS20440 | -
MTHFD: Methylenetetrahydrofolate Dehydrogenase (NADP) | 5,10-Methylenetetrahydrofolate + Nicotinamide adenine dinucleotide phosphate ⇌ 5,10-Methenyltetrahydrofolate + Nicotinamide adenine dinucleotide phosphate - reduced | cytosol | 1.5.1.5 | EC2730350_RS02485 and EC2730350_RS02485 | -
FOMETR: aminomethyltransferase | 5-formyltetrahydrofolate(2-) + proton ⇌ Water + 5,10-Methenyltetrahydrofolate | cytosol | - | EC2730350_RS12665 or WP_001028614.1 | -
MTHFC: Methenyltetrahydrofolate Cyclohydrolase | Water + 5,10-Methenyltetrahydrofolate ⇌ 10-Formyltetrahydrofolate + proton | cytosol | 3.5.4.9 | EC2730350_RS02485 and EC2730350_RS02485 | -
FPGS7: Folylpolyglutamate Synthetase (10Fthf) | 10-Formyltetrahydrofolate + ATP + 4 L-glutamate → 10-formyltetrahydrofolate-[Glu](5) + ADP + 3 Water + proton + hydrogenphosphate | cytosol | 6.3.2.17 | EC2730350_RS11790 and EC2730350_RS11790 | -
FTHFD: formyltetrahydrofolate deformylase | 10-Formyltetrahydrofolate + Water → Formate + proton + 5,6,7,8-Tetrahydrofolate | cytosol | 3.5.1.10 | EC2730350_RS06460 or WP_000555849.1 | -
THFHL: rxn03005 | N2-Formyl-N1-(5-phospho-D-ribosyl)glycinamide + 2 proton + 5,6,7,8-Tetrahydrofolate ⇌ N1-(5-Phospho-D-ribosyl)glycinamide + Water + 5,10-Methenyltetrahydrofolate | cytosol | - | EC2730350_RS12665 or WP_001028614.1 | -
FOLD3: dihydropteroate synthase | 2-Amino-4-hydroxy-6-hydroxymethyl-7,8-dihydropteridine diphosphate + 4-Aminobenzoate → Dihydropteroate + Diphosphate | cytosol | 2.5.1.15 | 1116005.3.3243.peg | -
AKP1: alkaline phosphatase (Dihydroneopterin) | 7,8-dihydroneopterin 3-triphosphate(4-) + 3 Water → Dihydroneopterin + 2 proton + 3 hydrogenphosphate | cytosol | 3.1.3.1 | WP_001356231.1 or EC2730350_RS01770 | -
DHNPA: dihydroneopterin aldolase | Dihydroneopterin → 2-Amino-4-hydroxy-6-hydroxymethyl-7,8-dihydropteridine + glycolaldehyde | cytosol | 4.1.2.25 | 1116005.3.3073_7.peg | -
HPPK: 2-amino-4-hydroxy-6-hydroxymethyldihydropteridine diphosphokinase | 2-Amino-4-hydroxy-6-hydroxymethyl-7,8-dihydropteridine + ATP → 2-Amino-4-hydroxy-6-hydroxymethyl-7,8-dihydropteridine diphosphate + AMP + proton | cytosol | 2.7.6.3 | 1116005.3.126.peg | -
DAPMDH: Meso-diaminopimelate D-dehydrogenase | meso-2,6-Diaminoheptanedioate + Water + Nicotinamide adenine dinucleotide phosphate ⇌ proton + L-2-Amino-6-oxopimelate + Nicotinamide adenine dinucleotide phosphate - reduced + Ammonium | cytosol | 1.4.1.16 | 1116005.3.2821.peg | -
DNTPPA: Dihydroneopterin triphosphate pyrophosphatase | 7,8-dihydroneopterin 3-triphosphate(4-) + Water → Dihydroneopterin monophosphate + proton + Diphosphate | cytosol | 3.6.1.- | - | -
DNMPPA: Dihydroneopterin monophosphate dephosphorylase | Dihydroneopterin monophosphate + Water → Dihydroneopterin + hydrogenphosphate | cytosol | 3.6.1.- | - | -
FTHFCL: 5-Formethyltetrahydrofolate Cyclo-Ligase | 5-formyltetrahydrofolate(2-) + ATP → ADP + 5,10-Methenyltetrahydrofolate + hydrogenphosphate | cytosol | 6.3.3.2 | EC2730350_RS14795 or WP_001392616.1 | -
r0120: GTP 7, 8-8, 9-Dihydrolase | GTP + Water → Formamidopyrimidine nucleoside triphosphate | cytosol | 3.5.4.16 | EC2730350_RS10970 or (EC2730350_RS18900 or WP_001065695.1) | -
r0775: Formamidopyrimidine Nucleoside Triphosphate 7, 8-8, 9-Dihydrolase | Formamidopyrimidine nucleoside triphosphate + Water → 2,5-Diaminopyrimidine nucleoside triphosphate + Formate + proton | cytosol | 3.5.4.16 | EC2730350_RS10970 or (EC2730350_RS18900 or WP_001065695.1) | -
r0777: GTP 7, 8-8, 9-Dihydrolase | 2,5-Diaminopyrimidine nucleoside triphosphate → 2,5-Diamino-6-(5-triphosphoryl-3,4-trihydroxy-2-oxopentyl)- amino-4-oxopyrimidine | cytosol | 3.5.4.16 | EC2730350_RS10970 or (WP_001065695.1 or EC2730350_RS18900) | -
r0708: 2-Amino-4-Hydroxy-6- (Erythro-1, 2, 3-Trihydroxypropyl) Dihydropteridine Triphosphate 7, 8-8, 9-Dihydrolase | 7,8-dihydroneopterin 3-triphosphate(4-) + Water → 2,5-Diamino-6-(5-triphosphoryl-3,4-trihydroxy-2-oxopentyl)- amino-4-oxopyrimidine | cytosol | 3.5.4.16 | EC2730350_RS10970 or (WP_001065695.1 or EC2730350_RS18900) | -